One subsystem of AGORA2 Acinetobacter baumannii NIPH 335, a genome-scale metabolic model of Acinetobacter baumannii NIPH 335, version 2.01: 5 reactions and 4 genes.

1. Propanoate:CoA ligase (AMP-forming) irreversible
   ATP + H+ + Propionate => Propinol adenylate + Diphosphate  (cytosol)
   Genes: F920_RS05380

2. Propinol Adenylate:Coa Ligase (AMP-Forming) Ec:6.2.1.17 Ec:6.2.1.1
   Propinol adenylate + CoA <=> AMP + H+ + Propanoyl-CoA  (cytosol)
   Genes: F920_RS05380

3. ATP:(R)-Glycerate 3-Phosphotransferase Ec:2.7.1.31
   ATP + D-glycerate => 3-Phospho-D-glycerate + ADP + H+  (cytosol)
   Genes: F920_RS08785

4. Isocitrate:NADP+ Oxidoreductase (Decarboxylating) Ec:1.1.1.42
   Isocitrate + NADP+ <=> oxalatosuccinate(3-) + H+ + NADPH  (cytosol)
   Genes: F920_RS09870 or F920_RS09880

5. Oxalosuccinate:NADP+ Oxidoreductase (Decarboxylating) Ec:1.1.1.42
   oxalatosuccinate(3-) + H+ => 2-Oxoglutarate + CO2  (cytosol)
   Genes: F920_RS09870 or F920_RS09880

Subsystem: Unassigned